A KEGG organism pathway
Organism: Geobacillus thermoleovorans CCB_US3_UF5 (Prokaryotes > Bacteria > Bacilli > Geobacillus)
Genes are placed on KEGG's reference pathway by orthology. The organism may not use every step.
Only part of this genome's gene assignments is listed here.

[Reactions]
- Adipyl-CoA => 5-Carboxy-2-pentenoyl-CoA. Adipyl-CoA + FAD <=> 5-Carboxy-2-pentenoyl-CoA + FADH2 (R06943, EC 1.3.99.-). Catalysed by acyl-CoA dehydrogenase: GTCCBUS3UF5_2030.

Name of this pathway: Caprolactam degradation - Geobacillus thermoleovorans CCB_US3_UF5
KEGG pathway gte00930
Class: Metabolism > Xenobiotics biodegradation and metabolism
